AGORA2 Enterococcus saccharolyticus ATCC 43076: Miscellaneous
Organism: Enterococcus saccharolyticus ATCC 43076
12 reactions and 15 genes.

1. alpha-amino acid:NADP+ oxidoreductase (deaminating)
   alpha-Amino acid + H2O + NADP+ ⇌ 2-Oxocarboxylate + NADPH + Ammonium  (cytosol)
   Genes: WP_016175513.1

2. Amide hydrolase
   Amide + H2O ⇌ R total + Ammonium  (cytosol)
   Genes: I572_RS05715

3. D-Glyceraldehyde 3-phosphate phosphatase
   L-arginine + Glyceraldehyde 3-phosphate ⇌ H+ + L-N2-(2-Carboxyethyl)arginine + phosphate  (cytosol)
   Genes: I572_RS04835 or WP_016174395.1 or WP_016174584.1 or I572_RS05800

4. Carboxylic Acid Dissociation, EC 4.2.1.1
   CO2 + H2O ⇌ H+ + Bicarbonate  (cytosol)
   Genes: WP_035010140.1

5. alcohol:NAD+ oxidoreductase
   2-Hydroxymethylnaphthalene + NAD+ ⇌ 2-Naphthaldehyde + H+ + NADH  (cytosol)
   Genes: I572_RS05200 or I572_RS03040 or I572_RS01210 or I572_RS08835 or I572_RS10485

6. alcohol:NAD+ oxidoreductase
   1-Hydroxymethylnaphthalene + NAD+ ⇌ 1-Naphthaldehyde + H+ + NADH  (cytosol)
   Genes: I572_RS10485 or I572_RS08835 or I572_RS01210 or I572_RS03040 or I572_RS05200

7. primary_alcohol:NAD+ oxidoreductase
   Primary alcohol + NAD+ ⇌ Aldehyde + H+ + NADH  (cytosol)
   Genes: I572_RS03040 or I572_RS05200 or I572_RS08835 or I572_RS10485 or I572_RS01210

8. [Acetyl-CoA carboxylase] phosphate phosphohydrolase
   [Acetyl-CoA carboxylase] phosphate + H2O ⇌ [Acetyl-CoA carboxylase] + H+ + phosphate  (cytosol)
   Genes: WP_016174287.1

9. Peroxidase (Multiple Substrates), EC 1.11.1.21, 1.11.1.6, 1.11.1.7
   Hydrogen peroxide + methanol → formaldehyde + 2 H2O  (cytosol)
   Genes: I572_RS07955

10. Secondary_alcohol:NAD+ oxidoreductase
   Secondary alcohol + NAD+ ⇌ H+ + Ketone + NADH  (cytosol)
   Genes: I572_RS01210 or I572_RS10485 or I572_RS08835 or I572_RS05200 or I572_RS03040

11. CTP:D-Tagatose 6-Phosphate 1-Phosphotransferase
   D-tagatofuranose 6-phosphate(2-) + CTP ⇌ D-tagatofuranose 1,6-bisphosphate(4-) + CDP + H+  (cytosol)
   Genes: I572_RS03120

12. ITP:D-Tagatose 6-Phosphate 1-Phosphotransferase
   D-tagatofuranose 6-phosphate(2-) + ITP(3-) ⇌ D-tagatofuranose 1,6-bisphosphate(4-) + H+ + IDP(3-)  (cytosol)
   Genes: I572_RS03120

Genes: WP_016175513.1, I572_RS05715, I572_RS04835, WP_016174395.1, WP_016174584.1, I572_RS05800, WP_035010140.1, I572_RS05200, I572_RS03040, I572_RS01210, I572_RS08835, I572_RS10485, WP_016174287.1, I572_RS07955, I572_RS03120